Starch and sucrose metabolism in Escherichia coli O111 H8 str CVM9634
Subsystem of AGORA2 Escherichia coli O111 H8 str CVM9634, a genome-scale metabolic model of Escherichia coli O111 H8 str CVM9634, version 2.01. It holds 18 reactions and 13 genes.

1. Amylomaltase (maltotriose), EC 2.4.1.25
   Maltose + maltotriose => D-glucose + Maltotetraose  (cytosol)
   Genes: BC62_RS20255

2. Amylomaltase (maltotetraose), EC 2.4.1.25
   Maltose + Maltotetraose => D-glucose + maltopentaose  (cytosol)
   Genes: BC62_RS20255

3. Amylomaltase (maltopentaose), EC 2.4.1.25
   Maltose + maltopentaose => D-glucose + Maltohexaose  (cytosol)
   Genes: BC62_RS20255

4. Amylomaltase (maltohexaose), EC 2.4.1.25
   Maltose + Maltohexaose => D-glucose + maltoheptaose  (cytosol)
   Genes: BC62_RS20255

5. Maltodextrin phosphorylase (maltoheptaose), EC 2.4.1.1
   maltoheptaose + hydrogenphosphate <=> D-Glucose 1-phosphate + Maltohexaose  (cytosol)
   Genes: BC62_RS20260

6. Maltodextrin phosphorylase (maltopentaose), EC 2.4.1.1
   maltopentaose + hydrogenphosphate <=> D-Glucose 1-phosphate + Maltotetraose  (cytosol)
   Genes: BC62_RS20260

7. Maltodextrin phosphorylase (maltohexaose), EC 2.4.1.1
   Maltohexaose + hydrogenphosphate <=> D-Glucose 1-phosphate + maltopentaose  (cytosol)
   Genes: BC62_RS20260

8. 1,4-beta-D-Glucan glucohydrolase, reversible, EC 3.2.1.21
   cellobiose + Water <=> 2 beta D-glucose  (cytosol)
   Genes: BC62_RS15830

9. glycogen synthase (ADPGlc), EC 2.4.1.21
   ADP alpha-D-glucoside(2-) => ADP + Glycogen + proton  (cytosol)
   Genes: BC62_RS20330

10. glycogen phosphorylase
   Glycogen + hydrogenphosphate => D-Glucose 1-phosphate  (cytosol)
   Genes: BC62_RS20260 or BC62_RS20325

11. Alpha-Glucosidase, EC 3.2.1.20
   Water + Maltose => 2 D-glucose  (cytosol)
   Genes: BC62_RS02885

12. maltose-6-phosphate hydrolase, EC 3.2.1.122
   Water + Maltose 6-phosphate => D-Glucose 6-phosphate + D-glucose  (cytosol)

13. alpha,alpha-trehalose-phosphate synthase (UDP-forming), EC 2.4.1.15
   D-Glucose 6-phosphate + UDPglucose => proton + alpha,alpha-Trehalose 6-phosphate + UDP  (cytosol)
   Genes: BC62_RS13960

14. trehalose-6-phosphate hydrolase, EC 3.2.1.93
   Water + alpha,alpha-Trehalose 6-phosphate => D-Glucose 6-phosphate + D-glucose  (cytosol)
   Genes: BC62_RS05550

15. trehalose-phosphatase, EC 3.1.3.12
   Water + alpha,alpha-Trehalose 6-phosphate => hydrogenphosphate + Trehalose  (cytosol)
   Genes: BC62_RS13965

16. Alpha, Alpha-Trehalase, EC 3.2.1.28
   Water + Trehalose => 2 D-glucose  (cytosol)
   Genes: BC62_RS14510 or BC62_RS12395

17. maltose O-acetyltransferase, EC 2.3.1.79
   Acetyl-CoA + Maltose <=> Acetyl-maltose + Coenzyme A  (cytosol)
   Genes: BC62_RS02585

18. UDPglucose Pyrophosphohydrolase, EC 3.6.1.45, 3.6.1.8, 3.6.1.9
   Water + UDPglucose => D-Glucose 1-phosphate + 2 proton + UMP  (cytosol)
   Genes: BC62_RS24295

Genes: BC62_RS20255, BC62_RS15830, BC62_RS20260, BC62_RS20325, BC62_RS20330, BC62_RS02885, BC62_RS02585, BC62_RS05550, BC62_RS13965, BC62_RS13960, BC62_RS14510, BC62_RS12395, BC62_RS24295